A KEGG organism pathway
Organism: Lacticaseibacillus rhamnosus Lc 705 (Prokaryotes > Bacteria > Bacilli > Lacticaseibacillus) (part 3 of 5)
The steps and any description are KEGG's general ones. This genome's genes are matched to them by orthology.

Further reactions:
Pyruvate <=> Phosphoenolpyruvate. ATP + Pyruvate + Orthophosphate <=> AMP + Phosphoenolpyruvate + Diphosphate (R00206, EC 2.7.9.1). Catalysed by pyruvate, orthophosphate dikinase: ppdK (LC705_02343).
Pyruvate <=> Oxaloacetate. ATP + Pyruvate + HCO3- <=> ADP + Orthophosphate + Oxaloacetate (R00344, EC 6.4.1.1). Catalysed by pyruvate carboxylase: pyc (LC705_01343).
2-Oxoglutarate <=> L-Glutamate. L-Glutamate + NADP+ + H2O <=> 2-Oxoglutarate + Ammonia + NADPH + H+ (R00248, EC 1.4.1.13, 1.4.1.4). Catalysed by glutamate dehydrogenase (NADP+): gdhA (LC705_00586); glutamate synthase (NADPH) large chain: gltB (LC705_02535); glutamate synthase (NADPH) small chain: gltD (LC705_02534).
D-Erythrose 4-phosphate + Glycerone phosphate <=> Sedoheptulose 1,7-bisphosphate. Sedoheptulose 1,7-bisphosphate <=> Glycerone phosphate + D-Erythrose 4-phosphate (R01829, EC 4.1.2.13). Catalysed by fructose-bisphosphate aldolase, class II: fbaA, gatY, sorG, fba.
Dihydropteroate <=> Dihydrofolate. ATP + Dihydropteroate + L-Glutamate <=> ADP + Orthophosphate + Dihydrofolate (R02237, EC 6.3.2.12, 6.3.2.17). Catalysed by dihydrofolate synthase / folylpolyglutamate synthase: folC (LC705_01278).
Dihydrofolate <=> Tetrahydrofolate. Tetrahydrofolate + NAD+ <=> Dihydrofolate + NADH + H+ (R00936, EC 1.5.1.3). Catalysed by dihydrofolate reductase: folA (LC705_01414).
Dihydrofolate <=> Tetrahydrofolate. Tetrahydrofolate + NADP+ <=> Dihydrofolate + NADPH + H+ (R00939, EC 1.5.1.3). Catalysed by dihydrofolate reductase: folA.
5'-Methylthioadenosine <=> 5-Methylthio-D-ribose. 5'-Methylthioadenosine + H2O <=> Adenine + 5-Methylthio-D-ribose (R01401, EC 3.2.2.9). Catalysed by adenosylhomocysteine nucleosidase: mtnN.
Pyruvate <=> (S)-2-Acetolactate. (S)-2-Acetolactate + CO2 <=> 2 Pyruvate (R00226, EC 2.2.1.6). Catalysed by acetolactate synthase I/II/III large subunit: alsS (LC705_01885).
3-Methyl-2-oxobutanoic acid <=> L-Valine. L-Valine + 2-Oxoglutarate <=> 3-Methyl-2-oxobutanoic acid + L-Glutamate (R01214, EC 2.6.1.42). Catalysed by branched-chain amino acid aminotransferase: ilvE (LC705_02028).
2-Oxobutanoate <=> (S)-2-Aceto-2-hydroxybutanoate. Pyruvate + 2-Oxobutanoate <=> (S)-2-Aceto-2-hydroxybutanoate + CO2 (R08648, EC 2.2.1.6). Catalysed by acetolactate synthase I/II/III large subunit: alsS.
(S)-3-Methyl-2-oxopentanoic acid <=> L-Isoleucine. L-Isoleucine + 2-Oxoglutarate <=> (S)-3-Methyl-2-oxopentanoic acid + L-Glutamate (R02199, EC 2.6.1.42). Catalysed by branched-chain amino acid aminotransferase: ilvE.
5-Oxopentanoate <=> Glutarate. 5-Oxopentanoate + NAD+ + H2O <=> Glutarate + NADH + H+ (R02401, EC 1.2.1.20). Catalysed by succinate-semialdehyde dehydrogenase / glutarate-semialdehyde dehydrogenase: gabD (LC705_02277).
L-2-Aminoadipate <=> 2-Oxoadipate. L-2-Aminoadipate + 2-Oxoglutarate <=> 2-Oxoadipate + L-Glutamate (R01939, EC 2.6.1.39). Catalysed by 2-aminoadipate transaminase: avtA (LC705_02644).
Hydroxypyruvate <=> D-Glycerate. D-Glycerate + NAD+ <=> Hydroxypyruvate + NADH + H+ (R01388, EC 1.1.1.29). Catalysed by glycerate dehydrogenase: hprA (LC705_02864).
L-Glutamate <=> L-Glutamyl-tRNA(Glu). tRNA(Glu) + L-Glutamate + ATP <=> L-Glutamyl-tRNA(Glu) + Diphosphate + AMP (R05578, EC 6.1.1.24). Catalysed by nondiscriminating glutamyl-tRNA synthetase: gltX (LC705_02323).
Coproporphyrinogen III <=> Protoporphyrinogen IX. Coproporphyrinogen III + 2 S-Adenosyl-L-methionine <=> Protoporphyrinogen IX + 2 CO2 + 2 L-Methionine + 2 5'-Deoxyadenosine (R06895, EC 1.3.98.3). Catalysed by oxygen-independent coproporphyrinogen III oxidase: hemN (LC705_01588).
Protoporphyrin <=> Heme. Protoporphyrin + Fe2+ <=> Heme + 2 H+ (R00310, EC 4.98.1.1). Catalysed by protoporphyrin/coproporphyrin ferrochelatase: hemH (LC705_01974).
2-Phosphoglycolate <=> Glycolate. 2-Phosphoglycolate + H2O <=> Glycolate + Orthophosphate (R01334, EC 3.1.3.18). Catalysed by phosphoglycolate phosphatase: gph (LC705_00734).
Glycolate + Oxygen <=> Glyoxylate + Hydrogen peroxide (R00475, EC 1.1.3.15). Catalysed by glycolate dehydrogenase FAD-linked subunit: loxD (LC705_02320).
Glyoxylate + L-Glutamate <=> 2-Oxoglutarate + Glycine. Glycine + 2-Oxoglutarate <=> Glyoxylate + L-Glutamate (R00372, EC 2.6.1.-). Catalysed by 2-aminoadipate transaminase: avtA.
Glyoxylate <=> Glycine. L-Alanine + Glyoxylate <=> Pyruvate + Glycine (R00369, EC 2.6.1.-). Catalysed by 2-aminoadipate transaminase: avtA.
Glycine <=> Ammonia. Glycine + Tetrahydrofolate + NAD+ <=> 5,10-Methylenetetrahydrofolate + Ammonia + CO2 + NADH + H+ (R01221, EC 1.4.1.27). Catalysed by dihydrolipoyl dehydrogenase: pdhD (LC705_01337).
Uridine <=> alpha-D-Ribose 1-phosphate. Uridine + Orthophosphate <=> Uracil + alpha-D-Ribose 1-phosphate (R01876, EC 2.4.2.2, 2.4.2.3). Catalysed by pyrimidine-nucleoside phosphorylase: deoA (LC705_02198); uridine phosphorylase: udp (LC705_02352).
D-Ribulose 1-phosphate <=> Glycerone phosphate. D-Ribulose 1-phosphate <=> Glycerone phosphate + Glycolaldehyde (R12696, EC 4.1.2.17). Catalysed by L-fuculose-phosphate aldolase: LC705_00425, LC705_02663.
Riboflavin <=> FMN. ATP + Riboflavin <=> ADP + FMN (R00549, EC 2.7.1.26). Catalysed by riboflavin kinase / FMN adenylyltransferase: ribF (LC705_01589).
FMN <=> FAD. ATP + FMN <=> Diphosphate + FAD (R00161, EC 2.7.7.2). Catalysed by riboflavin kinase / FMN adenylyltransferase: ribF.
Adenylyl-[sulfur-carrier protein] <=> Thiocarboxy-[sulfur-carrier protein]. [Enzyme]-S-sulfanylcysteine + Adenylyl-[sulfur-carrier protein] + Reduced acceptor <=> AMP + Thiocarboxy-[sulfur-carrier protein] + [Enzyme]-cysteine + Acceptor (R07461, EC 2.8.1.4). Catalysed by tRNA uracil 4-sulfurtransferase: thiI (LC705_01274).
4-Amino-5-hydroxymethyl-2-methylpyrimidine diphosphate + 2-(2-Carboxy-4-methylthiazol-5-yl)ethyl phosphate <=> Thiamin monophosphate. 4-Amino-5-hydroxymethyl-2-methylpyrimidine diphosphate + 2-(2-Carboxy-4-methylthiazol-5-yl)ethyl phosphate <=> Thiamin monophosphate + Diphosphate + CO2 (R10712, EC 2.5.1.3). Catalysed by thiamine-phosphate pyrophosphorylase: thiE.
1,4-Dihydroxy-2-naphthoate + all-trans-Polyprenyl diphosphate <=> Demethylmenaquinol. all-trans-Polyprenyl diphosphate + 1,4-Dihydroxy-2-naphthoate <=> Demethylmenaquinol + Diphosphate + CO2 (R10757, EC 2.5.1.74). Catalysed by 1,4-dihydroxy-2-naphthoate polyprenyltransferase: menA (LC705_02177).
beta-D-Glucuronoside <=> D-Glucuronate. H2O + beta-D-Glucuronoside <=> D-Glucuronate + Alcohol (R01478, EC 3.2.1.31). Catalysed by beta-glucuronidase: uidA (LC705_00042).
D-Xylulose <=> D-Xylulose 5-phosphate. ATP + D-Xylulose <=> ADP + D-Xylulose 5-phosphate (R01639, EC 2.7.1.17). Catalysed by xylulokinase: LC705_00181, xylB (LC705_00455).
N-Succinyl-LL-2,6-diaminoheptanedioate <=> LL-2,6-Diaminoheptanedioate. N-Succinyl-LL-2,6-diaminoheptanedioate + H2O <=> Succinate + LL-2,6-Diaminoheptanedioate (R02734, EC 3.5.1.18). Catalysed by succinyl-diaminopimelate desuccinylase: dapE (LC705_01213), dapE (LC705_01827).
Cob(II)yrinate a,c diamide <=> Adenosyl cobyrinate a,c diamide. 2 ATP + 2 Cob(II)yrinate a,c diamide + [Reduced NADPH---hemoprotein reductase] <=> 2 Triphosphate + 2 Adenosyl cobyrinate a,c diamide + [Oxidized NADPH---hemoprotein reductase] (R12184, EC 2.5.1.17). Catalysed by cob(I)alamin adenosyltransferase: yvqK (LC705_02283).
4-Methylbenzyl alcohol <=> p-Tolualdehyde. 4-Methylbenzyl alcohol + NAD+ <=> p-Tolualdehyde + NADH + H+ (R05282, EC 1.1.1.90). Catalysed by aryl-alcohol dehydrogenase: xylB (LC705_02676).
2-Methylbenzyl alcohol <=> 2-Methylbenzaldehyde. 2-Methylbenzyl alcohol + NAD+ <=> 2-Methylbenzaldehyde + NADH + H+ (R05348, EC 1.1.1.90). Catalysed by aryl-alcohol dehydrogenase: xylB.
3-Methylbenzyl alcohol <=> 3-Methylbenzaldehyde. 3-Methylbenzyl alcohol + NAD+ <=> 3-Methylbenzaldehyde + NADH + H+ (R05347, EC 1.1.1.90). Catalysed by aryl-alcohol dehydrogenase: xylB.
(GlcA)2 (GlcNAc)1 (S)1 <=> (GlcA)1 (GlcNAc)1 (S)1. G13040 + H2O <=> G09660 + D-Glucuronate (R07818, EC 3.2.1.31). Catalysed by beta-glucuronidase: uidA.
Coproporphyrin III <=> Fe-coproporphyrin III. Fe-coproporphyrin III + 2 H+ <=> Coproporphyrin III + Fe2+ (R11329, EC 4.99.1.9). Catalysed by protoporphyrin/coproporphyrin ferrochelatase: hemH.
Nicotinate D-ribonucleotide <=> Deamino-NAD+. ATP + Nicotinate D-ribonucleotide <=> Diphosphate + Deamino-NAD+ (R03005, EC 2.7.7.18). Catalysed by nicotinate-nucleotide adenylyltransferase: nadD (LC705_01716).
Deamino-NAD+ <=> NAD+. ATP + Deamino-NAD+ + Ammonia <=> AMP + Diphosphate + NAD+ (R00189, EC 6.3.1.5). Catalysed by NAD+ synthase: nadE (LC705_01840).
L-Leucine <=> 4-Methyl-2-oxopentanoate. L-Leucine + 2-Oxoglutarate <=> 4-Methyl-2-oxopentanoate + L-Glutamate (R01090, EC 2.6.1.42). Catalysed by branched-chain amino acid aminotransferase: ilvE.
Enzyme N6-(dihydrolipoyl)lysine <=> Enzyme N6-(lipoyl)lysine. Enzyme N6-(dihydrolipoyl)lysine + NAD+ <=> Enzyme N6-(lipoyl)lysine + NADH + H+ (R07618, EC 1.8.1.4). Catalysed by dihydrolipoyl dehydrogenase: pdhD.
D-Fructose 6-phosphate <=> D-Mannose 6-phosphate. D-Mannose 6-phosphate <=> D-Fructose 6-phosphate (R00772, EC 5.3.1.8). Catalysed by mannose-6-phosphate isomerase: manA (LC705_00324).
4-(Cytidine 5'-diphospho)-2-C-methyl-D-erythritol <=> 2-Phospho-4-(cytidine 5'-diphospho)-2-C-methyl-D-erythritol. 4-(Cytidine 5'-diphospho)-2-C-methyl-D-erythritol + ATP <=> 2-Phospho-4-(cytidine 5'-diphospho)-2-C-methyl-D-erythritol + ADP (R05634, EC 2.7.1.148). Catalysed by 4-diphosphocytidyl-2-C-methyl-D-erythritol kinase: ispE (LC705_02577).
Anthraniloyl-CoA <=> 2-Methylquinolin-4-ol. Anthraniloyl-CoA + 2 Malonyl-CoA <=> 2-Methylquinolin-4-ol + 3 CO2 + 3 CoA (R12049, EC 2.3.1.-). Catalysed by acyl carrier protein: acpP (LC705_01639), acpP (LC705_02115).
Indoleglycerol phosphate <=> Indole. Indoleglycerol phosphate <=> Indole + D-Glyceraldehyde 3-phosphate (R02340, EC 4.2.1.20). Catalysed by tryptophan synthase alpha chain: trpA; tryptophan synthase beta chain: trpB.
5,10-Methylenetetrahydrofolate <=> 5-Methyltetrahydrofolate. 5-Methyltetrahydrofolate + NAD+ <=> 5,10-Methylenetetrahydrofolate + NADH + H+ (R07168, EC 1.5.1.54). Catalysed by methylenetetrahydrofolate reductase (NADH): metF (LC705_00573).
Adenosine <=> Inosine. Adenosine + H2O <=> Inosine + Ammonia (R01560, EC 3.5.4.4). Catalysed by adenosine deaminase: add (LC705_02199).
Inosine <=> Hypoxanthine. Inosine + Orthophosphate <=> Hypoxanthine + alpha-D-Ribose 1-phosphate (R01863, EC 2.4.2.1). Catalysed by purine-nucleoside phosphorylase: deoD.
Thiamin monophosphate <=> Thiamine. Thiamin monophosphate + H2O <=> Thiamine + Orthophosphate (R02135, EC 3.1.3.100). Catalysed by ribosome biogenesis GTPase / thiamine phosphate phosphatase: rsgA (LC705_01647).
Thiamine <=> Thiamin diphosphate. ATP + Thiamine <=> AMP + Thiamin diphosphate (R00619, EC 2.7.6.2). Catalysed by thiamine pyrophosphokinase: thiN (LC705_01645).
L-Tyrosine <=> 3-(4-Hydroxyphenyl)pyruvate. L-Tyrosine + 2-Oxoglutarate <=> 3-(4-Hydroxyphenyl)pyruvate + L-Glutamate (R00734, EC 2.6.1.9). Catalysed by histidinol-phosphate aminotransferase: hisC.
3-Oxopropanoate <=> Acetyl-CoA. 3-Oxopropanoate + CoA + NAD+ <=> Acetyl-CoA + CO2 + NADH + H+ (R00705, EC 1.2.1.18, 1.2.1.27). Catalysed by malonate-semialdehyde dehydrogenase (acetylating) / methylmalonate-semialdehyde dehydrogenase: iolA (LC705_00253).
3-Oxopropanoate <=> Acetyl-CoA. 3-Oxopropanoate + CoA + NADP+ <=> Acetyl-CoA + CO2 + NADPH + H+ (R00706, EC 1.2.1.18). Catalysed by malonate-semialdehyde dehydrogenase (acetylating) / methylmalonate-semialdehyde dehydrogenase: iolA.
D-Galacturonate <=> D-Tagaturonate (R01983, EC 5.3.1.12). Catalysed by glucuronate isomerase: uxaC.
L-Serine <=> Pyruvate. L-Serine <=> Pyruvate + Ammonia (R00220, EC 4.3.1.17). Catalysed by L-serine dehydratase: sdhB (LC705_01234), sdhA (LC705_01235).
L-Glutamate + L-Cysteine <=> gamma-L-Glutamyl-L-cysteine. ATP + L-Glutamate + L-Cysteine <=> ADP + Orthophosphate + gamma-L-Glutamyl-L-cysteine (R00894, EC 6.3.2.2). Catalysed by glutamate---cysteine ligase / glutathione synthase: LC705_01231.
S-Adenosyl-L-methionine <=> S-Adenosyl-L-homocysteine. S-Adenosyl-L-methionine + DNA cytosine <=> S-Adenosyl-L-homocysteine + 5-Methylcytosine in DNA (R04858, EC 2.1.1.37). Catalysed by DNA (cytosine-5)-methyltransferase 1: dcm (LC705_01266).
1D-myo-Inositol 3-phosphate <=> myo-Inositol. 1D-myo-Inositol 3-phosphate + H2O <=> myo-Inositol + Orthophosphate (R01187, EC 3.1.3.25). Catalysed by myo-inositol-1(or 4)-monophosphatase: suhB (LC705_01340).
D-Ribulose 5-phosphate <=> D-Arabinose 5-phosphate. D-Arabinose 5-phosphate <=> D-Ribulose 5-phosphate (R01530, EC 5.3.1.13). Catalysed by arabinose-5-phosphate isomerase: kpsF (LC705_00464).
Dihydrolipoylprotein <=> Lipoylprotein. Dihydrolipoylprotein + NAD+ <=> Lipoylprotein + NADH + H+ (R03815, EC 1.8.1.4). Catalysed by dihydrolipoyl dehydrogenase: pdhD.
1-Acyl-sn-glycerol 3-phosphate <=> Phosphatidate. Phosphatidate + CoA <=> 1-Acyl-sn-glycerol 3-phosphate + Acyl-CoA (R02241, EC 2.3.1.51). Catalysed by 1-acyl-sn-glycerol-3-phosphate acyltransferase: plsC (LC705_01612).
(S)-1-Pyrroline-5-carboxylate <=> L-Proline. L-Proline + NAD+ <=> (S)-1-Pyrroline-5-carboxylate + NADH + H+ (R01248, EC 1.5.1.2). Catalysed by pyrroline-5-carboxylate reductase: proC.
3-Phospho-D-glycerate <=> 3-Phosphonooxypyruvate. 3-Phospho-D-glycerate + NAD+ <=> 3-Phosphonooxypyruvate + NADH + H+ (R01513, EC 1.1.1.95). Catalysed by D-3-phosphoglycerate dehydrogenase / 2-oxoglutarate reductase: serA (LC705_00400).
Chorismate <=> Prephenate (R01715, EC 5.4.99.5). Catalysed by chorismate mutase: pheB (LC705_01086).
Phenylpyruvate <=> L-Phenylalanine. L-Phenylalanine + 2-Oxoglutarate <=> Phenylpyruvate + L-Glutamate (R00694, EC 2.6.1.9). Catalysed by histidinol-phosphate aminotransferase: hisC.
Succinate semialdehyde <=> Succinate. Succinate semialdehyde + NAD+ + H2O <=> Succinate + NADH + H+ (R00713, EC 1.2.1.16). Catalysed by succinate-semialdehyde dehydrogenase / glutarate-semialdehyde dehydrogenase: gabD.
Succinate semialdehyde <=> Succinate. Succinate semialdehyde + NADP+ + H2O <=> Succinate + NADPH + H+ (R00714, EC 1.2.1.16, 1.2.1.79). Catalysed by succinate-semialdehyde dehydrogenase / glutarate-semialdehyde dehydrogenase: gabD.
alpha-D-Glucose 6-phosphate <=> D-Glucose 1-phosphate. D-Glucose 1-phosphate <=> alpha-D-Glucose 6-phosphate (R00959, EC 5.4.2.2). Catalysed by phosphoglucomutase: pgm.
Benzyl alcohol <=> Benzaldehyde. Benzyl alcohol + NAD+ <=> Benzaldehyde + NADH + H+ (R01763, EC 1.1.1.90). Catalysed by aryl-alcohol dehydrogenase: xylB.
Phosphatidate <=> CDP-diacylglycerol. CTP + Phosphatidate <=> Diphosphate + CDP-diacylglycerol (R01799, EC 2.7.7.41). Catalysed by phosphatidate cytidylyltransferase: cdsA (LC705_01603).
Dihydrolipoylprotein <=> Enzyme N6-(dihydrolipoyl)lysine. Dihydrolipoylprotein + Lipoyl-carrier protein E2 <=> Glycine cleavage system H + Enzyme N6-(dihydrolipoyl)lysine (R12432, EC 2.3.1.204). Catalysed by lipoyl-[GcvH]:protein N-lipoyltransferase: LC705_02562.
L-Ornithine <=> Putrescine. L-Ornithine <=> Putrescine + CO2 (R00670, EC 4.1.1.17). Catalysed by ornithine decarboxylase: speF (LC705_01682).
gamma-L-Glutamyl-L-cysteine <=> Glutathione. ATP + gamma-L-Glutamyl-L-cysteine + Glycine <=> ADP + Orthophosphate + Glutathione (R00497, EC 6.3.2.3). Catalysed by glutamate---cysteine ligase / glutathione synthase: LC705_01231.
UDP-N-acetyl-alpha-D-glucosamine <=> UDP-N-acetyl-D-mannosamine (R00420, EC 5.1.3.14). Catalysed by UDP-N-acetylglucosamine 2-epimerase (non-hydrolysing): mnaA (LC705_01998).
D-Ribose 5-phosphate <=> 5-Phospho-alpha-D-ribose 1-diphosphate. ATP + D-Ribose 5-phosphate <=> AMP + 5-Phospho-alpha-D-ribose 1-diphosphate (R01049, EC 2.7.6.1). Catalysed by ribose-phosphate pyrophosphokinase: prsA (LC705_02569), prs (LC705_02870).
2-Oxoadipate <=> Glutaryl-CoA. 2-Oxoadipate + CoA + NAD+ <=> Glutaryl-CoA + CO2 + NADH + H+ (R01933, EC 1.2.1.-). Catalysed by dihydrolipoyl dehydrogenase: pdhD.
Malonyl-[acyl-carrier protein] + Hexadecanoyl-[acp] <=> 3-Oxostearoyl-[acp]. Hexadecanoyl-[acp] + Malonyl-[acyl-carrier protein] <=> 3-Oxostearoyl-[acp] + Acyl-carrier protein + CO2 (R07762, EC 2.3.1.179). Catalysed by 3-oxoacyl-[acyl-carrier-protein] synthase II: fabF.
3-Oxostearoyl-[acp] <=> (3R)-3-Hydroxyoctadecanoyl-[acyl-carrier protein]. 3-Oxostearoyl-[acp] + NADPH + H+ <=> (3R)-3-Hydroxyoctadecanoyl-[acyl-carrier protein] + NADP+ (R07763, EC 1.1.1.100). Catalysed by 3-oxoacyl-[acyl-carrier protein] reductase: fabG.
(3R)-3-Hydroxyoctadecanoyl-[acyl-carrier protein] <=> (2E)-Octadecenoyl-[acp]. (3R)-3-Hydroxyoctadecanoyl-[acyl-carrier protein] <=> (2E)-Octadecenoyl-[acp] + H2O (R07764, EC 2.3.1.-, 4.2.1.-). Catalysed by 3-hydroxyacyl-[acyl-carrier-protein] dehydratase: fabZ.
(2E)-Octadecenoyl-[acp] <=> Octadecanoyl-[acyl-carrier protein]. (2E)-Octadecenoyl-[acp] + NADH + H+ <=> Octadecanoyl-[acyl-carrier protein] + NAD+ (R07765, EC 1.3.1.9). Catalysed by enoyl-[acyl-carrier protein] reductase II: fabK.
Octanoic acid <=> [Lipoyl-carrier protein E2]-N6-octanoyl-L-lysine. ATP + Octanoic acid + Lipoyl-carrier protein E2 <=> [Lipoyl-carrier protein E2]-N6-octanoyl-L-lysine + AMP + Diphosphate (R12429, EC 6.3.1.20). Catalysed by lipoate---protein ligase: lplA (LC705_01495).
CoA <=> Acyl-carrier protein. CoA + Apo-[acyl-carrier protein] <=> Adenosine 3',5'-bisphosphate + Acyl-carrier protein (R01625, EC 2.7.8.7). Catalysed by holo-[acyl-carrier protein] synthase: acpS (LC705_02542).
Propanoyl-CoA <=> Propanoyl phosphate. Propanoyl-CoA + Orthophosphate <=> Propanoyl phosphate + CoA (R00921, EC 2.3.1.8). Catalysed by phosphate acetyltransferase: pta.
Fumarate <=> L-Aspartate. L-Aspartate <=> Fumarate + Ammonia (R00490, EC 4.3.1.1). Catalysed by aspartate ammonia-lyase: aspA (LC705_02857).
L-Glutamate <=> L-Glutamine. L-Glutamine + H2O <=> L-Glutamate + Ammonia (R00256, EC 3.5.1.2, 6.3.5.5). Catalysed by carbamoyl-phosphate synthase large subunit: carB; carbamoyl-phosphate synthase small subunit: carA; phosphoribosylformylglycinamidine synthase subunit PurQ / glutaminase: purQ.
2-Oxoglutaramate <=> 2-Oxoglutarate. 2-Oxoglutaramate + H2O <=> 2-Oxoglutarate + Ammonia (R00269, EC 3.5.1.3). Catalysed by omega-amidase: yafV (LC705_02893).
2-Oxoglutarate <=> L-Glutamate. 2 L-Glutamate + NADP+ <=> L-Glutamine + 2-Oxoglutarate + NADPH + H+ (R00114, EC 1.4.1.13). Catalysed by glutamate synthase (NADPH) large chain: gltB; glutamate synthase (NADPH) small chain: gltD.
Glyoxylate <=> Glycolate. Glycolate + Acceptor <=> Glyoxylate + Reduced acceptor (R00476, EC 1.1.99.14). Catalysed by glycolate dehydrogenase FAD-linked subunit: loxD.
Pyridoxine <=> Pyridoxine phosphate. ATP + Pyridoxine <=> ADP + Pyridoxine phosphate (R01909, EC 2.7.1.35). Catalysed by pyridoxine kinase: pdxK (LC705_00572).
L-Aspartate <=> D-Aspartate (R00491, EC 5.1.1.13). Catalysed by aspartate racemase: racD (LC705_00249).
Pyruvate <=> Acetyl phosphate. Pyruvate + Orthophosphate + Oxygen <=> Acetyl phosphate + Hydrogen peroxide + CO2 (R00207, EC 1.2.3.3). Catalysed by pyruvate oxidase: cidC (LC705_00518), spxB (LC705_01818), spxB (LC705_02152).
Acetyl phosphate <=> Acetate. Acetyl phosphate + H2O <=> Acetate + Orthophosphate (R00317, EC 3.6.1.7). Catalysed by acylphosphatase: acyP (LC705_01706).
Pyruvate <=> Acetyl-CoA. Pyruvate + CoA + NAD+ <=> Acetyl-CoA + CO2 + NADH + H+ (R00209, EC 1.2.1.104). Catalysed by pyruvate dehydrogenase E1 component subunit alpha: pdhA (LC705_01334); pyruvate dehydrogenase E1 component subunit beta: pdhB (LC705_01335); dihydrolipoyl dehydrogenase: pdhD; pyruvate dehydrogenase E2 component (dihydrolipoyllysine-residue acetyltransferase): pdhC (LC705_01336).
Pyruvate <=> Acetyl-CoA. Acetyl-CoA + Formate <=> CoA + Pyruvate (R00212, EC 2.3.1.54). Catalysed by formate C-acetyltransferase: pflB (LC705_01438).
Pyruvate <=> (S)-Lactate. (S)-Lactate + NAD+ <=> Pyruvate + NADH + H+ (R00703, EC 1.1.1.27). Catalysed by L-lactate dehydrogenase: ldh (LC705_00585), LC705_01338, ldh (LC705_02527), hicD (LC705_02599).
Pyruvate <=> (R)-Lactate. (R)-Lactate + NAD+ <=> Pyruvate + NADH + H+ (R00704, EC 1.1.1.28). Catalysed by D-lactate dehydrogenase: ldhD (LC705_00155), ldhA (LC705_02167).
Pyruvate <=> L-Cysteine. L-Cysteine + H2O <=> Hydrogen sulfide + Pyruvate + Ammonia (R00782, EC 4.4.1.13). Catalysed by cysteine-S-conjugate beta-lyase: metC, metB; cysteine-S-conjugate beta-lyase: patB, malY.
L-Cystine <=> Thiocysteine. L-Cystine + H2O <=> Pyruvate + Ammonia + Thiocysteine (R02408, EC 4.4.1.13). Catalysed by cysteine-S-conjugate beta-lyase: metC, metB; cysteine-S-conjugate beta-lyase: patB, malY.
D-Alanine <=> D-Alanyl-D-alanine. ATP + 2 D-Alanine <=> ADP + Orthophosphate + D-Alanyl-D-alanine (R01150, EC 6.3.2.4). Catalysed by D-alanine-D-alanine ligase: ddlA (LC705_00147).
D-Alanine <=> O-D-Alanyl-poly(ribitol phosphate). ATP + D-Alanine + Poly(ribitol phosphate) <=> AMP + Diphosphate + O-D-Alanyl-poly(ribitol phosphate) (R02718, EC 6.1.1.13). Catalysed by D-alanine--poly(phosphoribitol) ligase subunit 1: dltA (LC705_00772); D-alanine--poly(phosphoribitol) ligase subunit 2: dltC (LC705_00774).
L-Cysteine + [Enzyme]-cysteine <=> [Enzyme]-S-sulfanylcysteine. [Enzyme]-cysteine + L-Cysteine <=> [Enzyme]-S-sulfanylcysteine + L-Alanine (R07460, EC 2.8.1.7). Catalysed by cysteine desulfurase: nifS (LC705_01273), iscS (LC705_01318).
Phosphoenolpyruvate <=> Pyruvate. Nucleoside triphosphate + Pyruvate <=> NDP + Phosphoenolpyruvate (R02320, EC 2.7.1.40). Catalysed by pyruvate kinase: pyk.
Oxaloacetate <=> Pyruvate. Oxaloacetate + 2 Sodium cation <=> Pyruvate + CO2 + 2 Sodium cation (R12212, EC 7.2.4.2). Catalysed by oxaloacetate decarboxylase (Na+ extruding) subunit alpha: oadA (LC705_01900); carboxybiotin decarboxylase: oadB (LC705_01906).
Glyoxylate <=> Glycolate. Glycolate + NAD+ <=> Glyoxylate + NADH + H+ (R00717, EC 1.1.1.29). Catalysed by glycerate dehydrogenase: hprA.
2-Oxoglutarate <=> Succinyl-CoA. 2-Oxoglutarate + CoA + NAD+ <=> Succinyl-CoA + CO2 + NADH + H+ (R08549, EC 1.2.1.105). Catalysed by dihydrolipoyl dehydrogenase: pdhD.
D-Glutamate <=> D-Glutamine. D-Glutamine + H2O <=> D-Glutamate + Ammonia (R01579, EC 3.5.1.2). Catalysed by phosphoribosylformylglycinamidine synthase subunit PurQ / glutaminase: purQ.
(S)-Malate <=> (S)-Lactate. (S)-Malate <=> (S)-Lactate + CO2 (R11074, EC 4.1.1.101). Catalysed by malolactic enzyme: sfcA (LC705_00719).
2-Hydroxy-6-oxoocta-2,4,7-trienoate <=> 3-Vinylcatechol. 3-Vinylcatechol + Oxygen <=> 2-Hydroxy-6-oxoocta-2,4,7-trienoate (R05404, EC 1.13.11.2). Catalysed by catechol 2,3-dioxygenase: LC705_01186.
(S)-Methylmalonate semialdehyde <=> Propanoyl-CoA. (S)-Methylmalonate semialdehyde + CoA + NAD+ <=> Propanoyl-CoA + CO2 + NADH + H+ (R00935, EC 1.2.1.27). Catalysed by malonate-semialdehyde dehydrogenase (acetylating) / methylmalonate-semialdehyde dehydrogenase: iolA.
2-Phenylacetamide <=> Phenylacetic acid. 2-Phenylacetamide + H2O <=> Phenylacetic acid + Ammonia (R02540, EC 3.5.1.4). Catalysed by amidase: amiC (LC705_02282).
Mandelonitrile <=> Prunasin. Prunasin + H2O <=> Mandelonitrile + D-Glucose (R02558, EC 3.2.1.21). Catalysed by beta-glucosidase: bglX (LC705_00657).
Prunasin <=> Amygdalin. Prunasin + D-Glucose <=> Amygdalin + H2O (R02985, EC 3.2.1.21). Catalysed by beta-glucosidase: bglX.
Isoquercitrin <=> Rutin. Rutin + H2O <=> Isoquercitrin + beta-L-Rhamnose (R13063, EC 3.2.1.40). Catalysed by alpha-L-rhamnosidase: LC705_02433.
Quercetin <=> Isoquercitrin. Isoquercitrin + H2O <=> Quercetin + beta-D-Glucose (R13065, EC 3.2.1.21). Catalysed by beta-glucosidase: bglX.
Glycerone phosphate <=> 2-Deoxy-5-keto-D-gluconic acid 6-phosphate. 2-Deoxy-5-keto-D-gluconic acid 6-phosphate <=> 3-Oxopropanoate + Glycerone phosphate (R05378, EC 4.1.2.29). Catalysed by 6-phospho-5-dehydro-2-deoxy-D-gluconate aldolase: iolJ (LC705_00260).
2-Deoxy-5-keto-D-gluconic acid 6-phosphate <=> 2-Deoxy-5-keto-D-gluconic acid. 2-Deoxy-5-keto-D-gluconic acid + ATP <=> 2-Deoxy-5-keto-D-gluconic acid 6-phosphate + ADP (R05661, EC 2.7.1.92). Catalysed by 5-dehydro-2-deoxygluconokinase: iolC (LC705_00255).
GTP <=> Guanosine 3'-diphosphate 5'-triphosphate. ATP + GTP <=> AMP + Guanosine 3'-diphosphate 5'-triphosphate (R00429, EC 2.7.6.5). Catalysed by GTP diphosphokinase / guanosine-3',5'-bis(diphosphate) 3'-diphosphatase: relA (LC705_01554); GTP pyrophosphokinase: relA (LC705_00915).
Guanosine 3'-diphosphate 5'-triphosphate <=> Guanosine 3',5'-bis(diphosphate). Guanosine 3'-diphosphate 5'-triphosphate + H2O <=> Guanosine 3',5'-bis(diphosphate) + Orthophosphate (R03409, EC 3.6.1.11, 3.6.1.40). Catalysed by exopolyphosphatase / guanosine-5'-triphosphate,3'-diphosphate pyrophosphatase: ppx (LC705_02607), ppx (LC705_02610).
Guanosine 3',5'-bis(diphosphate) <=> GDP. Guanosine 3',5'-bis(diphosphate) + H2O <=> GDP + Diphosphate (R00336, EC 3.1.7.2). Catalysed by GTP diphosphokinase / guanosine-3',5'-bis(diphosphate) 3'-diphosphatase: relA.
GDP <=> GTP. GTP + Pyruvate <=> GDP + Phosphoenolpyruvate (R00430, EC 2.7.1.40). Catalysed by pyruvate kinase: pyk.
Guanine <=> GMP. GMP + Diphosphate <=> Guanine + 5-Phospho-alpha-D-ribose 1-diphosphate (R01229, EC 2.4.2.22, 2.4.2.8). Catalysed by hypoxanthine phosphoribosyltransferase: hpt (LC705_02519); xanthine phosphoribosyltransferase: xpt (LC705_01153).
Xanthine <=> Xanthosine 5'-phosphate. Xanthosine 5'-phosphate + Diphosphate <=> Xanthine + 5-Phospho-alpha-D-ribose 1-diphosphate (R02142, EC 2.4.2.22, 2.4.2.8). Catalysed by hypoxanthine phosphoribosyltransferase: hpt; xanthine phosphoribosyltransferase: xpt.
Xanthosine <=> Xanthine. Xanthosine + Orthophosphate <=> Xanthine + alpha-D-Ribose 1-phosphate (R02297, EC 2.4.2.1). Catalysed by purine-nucleoside phosphorylase: deoD.
GTP <=> dGTP. dGTP + Thioredoxin disulfide + H2O <=> GTP + Thioredoxin (R02020, EC 1.17.4.2). Catalysed by ribonucleoside-triphosphate reductase (thioredoxin): rtpR (LC705_02286).
Deoxyguanosine <=> Guanine. Deoxyguanosine + Orthophosphate <=> Guanine + 2-Deoxy-D-ribose 1-phosphate (R01969, EC 2.4.2.1). Catalysed by purine-nucleoside phosphorylase: deoD.
GTP <=> dGTP. GTP + Formate <=> dGTP + CO2 + H2O (R11633, EC 1.1.98.6). Catalysed by ribonucleoside-triphosphate reductase (formate): nrdD (LC705_00140).
Dihydrofolate <=> Folate. Dihydrofolate + NAD+ <=> Folate + NADH + H+ (R02235, EC 1.5.1.3). Catalysed by dihydrofolate reductase: folA.
Folate <=> Tetrahydrofolate. Tetrahydrofolate + 2 NAD+ <=> Folate + 2 NADH + 2 H+ (R00937, EC 1.5.1.3). Catalysed by dihydrofolate reductase: folA.
Folinic acid <=> 5,10-Methenyltetrahydrofolate. ATP + Folinic acid + H+ <=> ADP + Orthophosphate + 5,10-Methenyltetrahydrofolate (R02301, EC 6.3.3.2). Catalysed by 5-formyltetrahydrofolate cyclo-ligase: fthC (LC705_00715).

The pathway described above: Metabolic pathways - Lacticaseibacillus rhamnosus Lc 705
KEGG pathway lrl01100
